Cofactor and Prosthetic Group Biosynthesis in an organism or community that the file does not name
Subsystem of SRR9274769.asm1 (Gibbons-Lab/2021_microbiome_course_data), a genome-scale metabolic model of an organism or community that the file does not name. It holds 83 reactions and 64 genes.
The model file names no subsystems; reactions are grouped by the subsystem or pathway that their identifiers have in BiGG, VMH, KEGG or MetaCyc, so a group may be only a fragment of its pathway.

reaction | equation | compartment | EC | gene rule | PMID
4-amino-4-deoxychorismate synthase | Chorismate + L-Glutamine -> 4-amino-4-deoxychorismate + L-Glutamate | cytosol | 2.6.1.85 | k141_47_25 or k141_93_80 or (k141_47_25 and k141_93_80) | -
4-aminobenzoate synthase | 4-amino-4-deoxychorismate -> 4-Aminobenzoate + H+ + Pyruvate | cytosol | 4.1.3.38 | k141_47_115 or k141_93_44 or k141_93_80 | -
Dihydropteroate synthase | 4-Aminobenzoate + 6-hydroxymethyl-dihydropterin pyrophosphate -> Dihydropteroate + Diphosphate | cytosol | 2.5.1.15 | k141_19_15 | -
Dihydrofolate synthase | ATP + Dihydropteroate + L-Glutamate -> ADP + 7,8-Dihydrofolate + H+ + Phosphate | cytosol | 6.3.2.12, 6.3.2.17 | k141_24_125 | -
Dihydrofolate reductase | 7,8-Dihydrofolate + H+ + Nicotinamide adenine dinucleotide phosphate - reduced <-> Nicotinamide adenine dinucleotide phosphate + 5,6,7,8-Tetrahydrofolate | cytosol | 1.5.1.3 | k141_19_15 or k141_19_2 or k141_19_3 | -
1-deoxy-D-xylulose 5-phosphate synthase | Glyceraldehyde 3-phosphate + H+ + Pyruvate -> CO2 + 1-deoxy-D-xylulose 5-phosphate | cytosol | 2.2.1.7 | k141_19_122 | -
1-deoxy-D-xylulose reductoisomerase | 1-deoxy-D-xylulose 5-phosphate + H+ + Nicotinamide adenine dinucleotide phosphate - reduced -> 2-C-methyl-D-erythritol 4-phosphate + Nicotinamide adenine dinucleotide phosphate | cytosol | 1.1.1.267 | k141_24_19 | -
2-C-methyl-D-erythritol 4-phosphate cytidylyltransferase | 2-C-methyl-D-erythritol 4-phosphate + CTP + H+ -> 4-(cytidine 5'-diphospho)-2-C-methyl-D-erythritol + Diphosphate | cytosol | 2.7.7.60 | k141_26_120 | -
4-(cytidine 5'-diphospho)-2-C-methyl-D-erythritol kinase | 4-(cytidine 5'-diphospho)-2-C-methyl-D-erythritol + ATP -> 2-phospho-4-(cytidine 5'-diphospho)-2-C-methyl-D-erythritol + ADP + H+ | cytosol | 2.7.1.148 | k141_93_119 | -
2-C-methyl-D-erythritol 2,4-cyclodiphosphate synthase | 2-phospho-4-(cytidine 5'-diphospho)-2-C-methyl-D-erythritol -> 2-C-methyl-D-erythritol 2,4-cyclodiphosphate + CMP | cytosol | 4.6.1.12 | k141_47_203 | -
2C-methyl-D-erythritol 2,4 cyclodiphosphate dehydratase | 2-C-methyl-D-erythritol 2,4-cyclodiphosphate + Nicotinamide adenine dinucleotide - reduced -> 1-hydroxy-2-methyl-2-(E)-butenyl 4-diphosphate + H2O + Nicotinamide adenine dinucleotide | cytosol | - | k141_24_20 | -
1-hydroxy-2-methyl-2-(E)-butenyl 4-diphosphate reductase (dmpp) | 1-hydroxy-2-methyl-2-(E)-butenyl 4-diphosphate + H+ + Nicotinamide adenine dinucleotide - reduced -> Dimethylallyl diphosphate + H2O + Nicotinamide adenine dinucleotide | cytosol | 1.17.1.2 | k141_24_132 or k141_47_198 | -
Dimethylallyltranstransferase | Dimethylallyl diphosphate + Isopentenyl diphosphate -> Geranyl diphosphate + Diphosphate | cytosol | 2.5.1.1 | k141_24_200 | -
Geranyltranstransferase | Geranyl diphosphate + Isopentenyl diphosphate -> Farnesyl diphosphate + Diphosphate | cytosol | 2.5.1.10 | k141_24_200 or k141_24_23 | -
Octaprenyl pyrophosphate synthase | Farnesyl diphosphate + 5 Isopentenyl diphosphate -> All-trans-Octaprenyl diphosphate + 5 Diphosphate | cytosol | 2.5.1.90 | k141_24_200 | -
1,4-dihydroxy-2-naphthoate octaprenyltransferase | 1,4-Dihydroxy-2-naphthoate + H+ + All-trans-Octaprenyl diphosphate -> 2-Demethylmenaquinol 8 + CO2 + Diphosphate | cytosol | 2.5.1.74 | - | -
Undecaprenyl diphosphate synthase | Farnesyl diphosphate + 8 Isopentenyl diphosphate + H+ -> 8 Diphosphate + Undecaprenyl diphosphate | cytosol | 2.5.1.31 | k141_24_23 or (k141_24_200 and k141_24_23) | -
1-hydroxy-2-methyl-2-(E)-butenyl 4-diphosphate reductase (ipdp) | 1-hydroxy-2-methyl-2-(E)-butenyl 4-diphosphate + H+ + Nicotinamide adenine dinucleotide - reduced -> H2O + Isopentenyl diphosphate + Nicotinamide adenine dinucleotide | cytosol | 1.17.1.2 | k141_24_132 or k141_47_198 | -
Thiazole phosphate synthesis | ATP + L-Cysteine + 1-deoxy-D-xylulose 5-phosphate + L-Tyrosine -> 4-Hydroxy-benzyl alcohol + 4-Methyl-5-(2-phosphoethyl)-thiazole + L-Alanine + AMP + CO2 + H2O + H+ + Diphosphate | cytosol | - | k141_47_104 or k141_93_26 or k141_93_27 or (k141_47_104 and k141_93_26) | -
Thiamine-phosphate diphosphorylase | 2-Methyl-4-amino-5-hydroxymethylpyrimidine diphosphate + 4-Methyl-5-(2-phosphoethyl)-thiazole + H+ -> Diphosphate + Thiamin monophosphate | cytosol | 2.5.1.3 | k141_24_44 | -
Thiamine-phosphate kinase | ATP + Thiamin monophosphate -> ADP + Thiamine diphosphate | cytosol | 2.7.4.16 | - | -
Thiamin pyrophosphatase | H2O + Thiamine diphosphate -> H+ + Phosphate + Thiamin monophosphate | cytosol | 3.6.1.-, 3.6.1.15 | k141_26_159 | -
Alanine transaminase | L-Alanine + Pyridoxal 5'-phosphate -> Pyridoxamine 5'-phosphate + Pyruvate | cytosol | - | k141_89_80 | -
Hypothetical enyme | H2O + Pyridoxamine 5'-phosphate -> Phosphate + Pyridoxamine | cytosol | 3.1.3.74 | - | -
Pyridoxamine kinase | ATP + Pyridoxamine -> ADP + H+ + Pyridoxamine 5'-phosphate | cytosol | 2.7.1.35 | k141_44_42 | -
Glutamyl-tRNA synthetase | ATP + L-Glutamate + TRNA (Glu) -> AMP + L-Glutamyl-tRNA(Glu) + Diphosphate | cytosol | 6.1.1.17, 6.1.1.24 | k141_46_26 | -
Glutamyl-tRNA reductase | L-Glutamyl-tRNA(Glu) + H+ + Nicotinamide adenine dinucleotide phosphate - reduced -> L-Glutamate 1-semialdehyde + Nicotinamide adenine dinucleotide phosphate + TRNA (Glu) | cytosol | 1.2.1.70 | - | -
GSEALD | L-Glutamate 1-semialdehyde + H2O + Nicotinamide adenine dinucleotide phosphate -> L-Glutamate + 2 H+ + Nicotinamide adenine dinucleotide phosphate - reduced | cytosol | - | - | -
O-Phospho-4-hydroxy-L-threonine:2-oxoglutarate aminotransferase | L-Glutamate + 2-Oxo-3-hydroxy-4-phosphobutanoate <-> 2-Oxoglutarate + O-Phospho-4-hydroxy-L-threonine | cytosol | 2.6.1.52 | - | -
2-succinyl-5-enolpyruvyl-6-hydroxy-3-cyclohexene-1-carboxylate synthase | 2-Oxoglutarate + H+ + Isochorismate -> 2-succinyl-5-enolpyruvyl-6-hydroxy-3-cyclohexene-1-carboxylate + CO2 | cytosol | 2.2.1.9 | k141_7_7 | -
2-succinyl-6-hydroxy-2,4-cyclohexadiene 1-carboxylate synthase | 2-succinyl-5-enolpyruvyl-6-hydroxy-3-cyclohexene-1-carboxylate -> 2-Succinyl-6-hydroxy-2,4-cyclohexadiene-1-carboxylate + Pyruvate | cytosol | 4.2.99.20 | k141_7_7 | -
4-Hydroxy-L-threonine synthase | H2O + O-Phospho-4-hydroxy-L-threonine -> 4-Hydroxy-L-threonine + Phosphate | cytosol | 4.2.3.1 | k141_89_79 | -
Pyridoxal 5-phosphate synthase | Glyceraldehyde 3-phosphate + L-Glutamine + D-Ribulose 5-phosphate <-> L-Glutamate + 3 H2O + H+ + Phosphate + Pyridoxal 5'-phosphate | cytosol | 4.3.3.6 | k141_82_14 or (k141_82_13 and k141_82_14) | -
D-alanine transaminase | D-Alanine + Pyridoxal 5'-phosphate -> Pyridoxamine 5'-phosphate + Pyruvate | cytosol | - | k141_89_80 | -
S-adenosylmethione:2-demethylmenaquinone methyltransferase | 2-Demethylmenaquinone 8 + S-Adenosyl-L-methionine -> S-Adenosyl-L-homocysteine + H+ + Menaquinone 8 | cytosol | - | - | -
L-aspartate oxidase | L-Aspartate + Menaquinone 8 -> H+ + Iminoaspartate + Menaquinol 8 | cytosol | - | - | -
Quinolinate synthase | Dihydroxyacetone phosphate + Iminoaspartate -> 2 H2O + Phosphate + Quinolinate | cytosol | 2.5.1.72 | - | -
Nicotinate-nucleotide diphosphorylase (carboxylating) | 2 H+ + 5-Phospho-alpha-D-ribose 1-diphosphate + Quinolinate -> CO2 + Nicotinate D-ribonucleotide + Diphosphate | cytosol | 2.4.2.19 | - | -
Aspartate 1-decarboxylase | L-Aspartate + H+ -> Beta-Alanine + CO2 | cytosol | 4.1.1.11, 4.1.1.15 | k141_76_2 | -
Pantothenate synthase | Beta-Alanine + ATP + (R)-Pantoate -> AMP + H+ + (R)-Pantothenate + Diphosphate | cytosol | 6.3.2.1 | k141_65_3 | -
Pantothenate kinase | ATP + (R)-Pantothenate -> D-4'-Phosphopantothenate + ADP + H+ | cytosol | 2.7.1.33 | k141_19_88 | -
Phosphopantothenate-cysteine ligase | D-4'-Phosphopantothenate + CTP + L-Cysteine -> N-((R)-4-Phosphopantothenoyl)-L-cysteine + CMP + H+ + Diphosphate | cytosol | 6.3.2.5 | k141_19_89 | -
Phosphopantothenoylcysteine decarboxylase | N-((R)-4-Phosphopantothenoyl)-L-cysteine + H+ -> CO2 + Pantetheine 4'-phosphate | cytosol | 4.1.1.36 | k141_19_89 | -
Pantetheine-phosphate adenylyltransferase | ATP + H+ + Pantetheine 4'-phosphate -> Dephospho-CoA + Diphosphate | cytosol | 2.7.7.3 | k141_26_163 | -
Dephospho-CoA kinase | ATP + Dephospho-CoA -> ADP + Coenzyme A + H+ | cytosol | 2.7.1.24 | k141_47_197 | -
R01195 | Reduced ferredoxin + H+ + Nicotinamide adenine dinucleotide phosphate -> Oxidized ferredoxin + Nicotinamide adenine dinucleotide phosphate - reduced | cytosol | - | k141_93_61 | -
GDP diphosphokinase | ATP + GDP -> AMP + H+ + Guanosine 3',5'-bis(diphosphate) | cytosol | 2.7.6.5 | k141_24_183 or k141_24_211 | -
Guanosine-3',5'-bis(diphosphate) 3'-diphosphatase | H2O + Guanosine 3',5'-bis(diphosphate) -> GDP + Diphosphate | cytosol | 3.1.7.2 | k141_24_183 or k141_24_211 | -
Glutathione oxidoreductase | Oxidized glutathione + H+ + Nicotinamide adenine dinucleotide phosphate - reduced <-> 2 Reduced glutathione + Nicotinamide adenine dinucleotide phosphate | cytosol | 1.8.1.7 | - | -
Glutathione hydralase (periplasmic) | Reduced glutathione + H2O -> Cys Gly + L-Glutamate | periplasm | 3.4.19.13 | - | -
GTP cyclohydrolase I | GTP + H2O -> 2-Amino-4-hydroxy-6-(erythro-1,2,3-trihydroxypropyl)dihydropteridine triphosphate + Formate + H+ | cytosol | 3.5.4.16 | k141_19_14 | -
Dihydroneopterin triphosphate pyrophosphatase | 2-Amino-4-hydroxy-6-(erythro-1,2,3-trihydroxypropyl)dihydropteridine triphosphate + H2O -> Dihydroneopterin monophosphate + H+ + Diphosphate | cytosol | 3.6.1.67 | k141_19_98 or k141_34_36 or k141_76_12 | -
Dihydroneopterin monophosphate dephosphorylase | Dihydroneopterin monophosphate + H2O -> Dihydroneopterin + Phosphate | cytosol | 3.6.1.- | k141_19_98 or k141_34_36 or k141_68_30 or k141_76_12 | -
Dihydroneopterin aldolase reversible | Dihydroneopterin <-> 6-hydroxymethyl dihydropterin + Glycolaldehyde | cytosol | 4.1.2.25 | k141_19_16 | -
6-hydroxymethyl-dihydropterin pyrophosphokinase | 6-hydroxymethyl dihydropterin + ATP -> 6-hydroxymethyl-dihydropterin pyrophosphate + AMP + H+ | cytosol | 2.7.6.3 | k141_19_16 | -
GTP diphosphokinase | ATP + GTP -> AMP + Guanosine 3'-diphosphate 5'-triphosphate + H+ | cytosol | 2.7.6.5 | k141_24_183 or k141_24_211 | -
Guanosine 3'-diphosphate 5'-triphosphate 3'-diphosphatase | Guanosine 3'-diphosphate 5'-triphosphate + H2O -> GTP + Diphosphate | cytosol | 3.1.7.2 | k141_24_211 | -
Guanosine-5'-triphosphate,3'-diphosphate diphosphatase | Guanosine 3'-diphosphate 5'-triphosphate + H2O -> H+ + Phosphate + Guanosine 3',5'-bis(diphosphate) | cytosol | 3.6.1.11, 3.6.1.40 | k141_29_1 | -
Hydroxyethylthiazole kinase | 4-Methyl-5-(2-hydroxyethyl)-thiazole + ATP -> 4-Methyl-5-(2-phosphoethyl)-thiazole + ADP + H+ | cytosol | 2.7.1.50 | k141_24_46 | -
Hydroxymethylpyrimidine kinase (ATP) | 4-Amino-5-hydroxymethyl-2-methylpyrimidine + ATP -> 4-Amino-2-methyl-5-phosphomethylpyrimidine + ADP + H+ | cytosol | 2.7.1.49 | k141_24_44 | -
Phosphomethylpyrimidine kinase | 4-Amino-2-methyl-5-phosphomethylpyrimidine + ATP -> 2-Methyl-4-amino-5-hydroxymethylpyrimidine diphosphate + ADP | cytosol | 2.7.4.7 | k141_24_44 or k141_44_42 | -
Lipoyl-adenylate protein ligase | Lipoyl-AMP -> AMP + Lipoate (protein bound) | cytosol | - | k141_58_26 | -
L threonine kinase | ATP + L-Threonine -> ADP + H+ + L-Threonine O-3-phosphate | cytosol | 2.7.1.177 | k141_24_199 or k141_93_79 | -
NAD diphosphatase | H2O + Nicotinamide adenine dinucleotide -> AMP + 2 H+ + NMN | cytosol | 3.6.1.22, 3.6.1.9 | k141_58_17 or k141_89_32 | -
Nicotinamide-nucleotide adenylyltransferase | ATP + H+ + NMN -> Nicotinamide adenine dinucleotide + Diphosphate | cytosol | 2.7.7.1, 2.7.7.18 | k141_89_83 | -
NAD kinase | ATP + Nicotinamide adenine dinucleotide -> ADP + H+ + Nicotinamide adenine dinucleotide phosphate | cytosol | 2.7.1.23 | k141_89_74 | -
NAD nucleosidase | H2O + Nicotinamide adenine dinucleotide -> ADPribose + H+ + Nicotinamide | cytosol | 3.2.2.5, 3.2.2.6, 3.5.1.- | - | -
Nicotinamidase | H2O + Nicotinamide -> Nicotinate + Ammonium | cytosol | 3.5.1.19 | k141_94_6 | -
Nicotinic acid mononucleotide pyrophosphorylase | ATP + H2O + Nicotinate + 5-Phospho-alpha-D-ribose 1-diphosphate -> ADP + Nicotinate D-ribonucleotide + Phosphate + Diphosphate | cytosol | 6.3.4.21 | k141_26_161 | -
NAD synthase (nh3) | ATP + Deamino-NAD+ + Ammonium -> AMP + H+ + Nicotinamide adenine dinucleotide + Diphosphate | cytosol | 6.3.1.5, 6.3.5.1 | k141_24_225 | -
Naphthoate synthase | O-Succinylbenzoyl-CoA -> Coenzyme A + 1,4-Dihydroxy-2-naphthoate | cytosol | 4.1.3.36 | - | -
PDBL_3 | Dihydroxyacetone phosphate + L-Glutamine + D-Ribulose 5-phosphate -> L-Glutamate + 3 H2O + H+ + Phosphate + Pyridoxal 5'-phosphate | cytosol | - | k141_82_13 and k141_82_14 | -
PDBL_4 | Dihydroxyacetone phosphate + L-Glutamine + Alpha-D-Ribose 5-phosphate -> L-Glutamate + 3 H2O + H+ + Phosphate + Pyridoxal 5'-phosphate | cytosol | - | k141_82_13 and k141_82_14 | -
Riboflavin kinase | ATP + Riboflavin C17H20N4O6 -> ADP + FMN C17H19N4O9P + H+ | cytosol | 2.7.1.26 | k141_26_32 | -
FMN adenylyltransferase | ATP + FMN C17H19N4O9P + H+ -> Flavin adenine dinucleotide oxidized + Diphosphate | cytosol | 2.7.7.2 | k141_26_32 | -
FMN reductase | FMN C17H19N4O9P + H+ + Nicotinamide adenine dinucleotide - reduced -> Reduced FMN + Nicotinamide adenine dinucleotide | cytosol | 1.5.1.-, 1.5.1.36, 1.5.1.39, 1.5.1.41, 1.5.1.42 | k141_58_29 | -
MNXR18583 | Reduced FMN + Nicotinamide adenine dinucleotide - reduced + O2 <-> H+ + Barbiturate + 5,6-Dimethylbenzimidazole + D-Erythrose 4-phosphate + H2O + Nicotinamide adenine dinucleotide | cytosol | - | - | -
Erythrose 4-phosphate dehydrogenase | D-Erythrose 4-phosphate + H2O + Nicotinamide adenine dinucleotide <-> 4-Phospho-D-erythronate + 2 H+ + Nicotinamide adenine dinucleotide - reduced | cytosol | 1.2.1.72 | k141_24_134 | -
Erythronate 4-phosphate (4per) dehydrogenase | 4-Phospho-D-erythronate + Nicotinamide adenine dinucleotide <-> H+ + Nicotinamide adenine dinucleotide - reduced + 2-Oxo-3-hydroxy-4-phosphobutanoate | cytosol | 1.1.1.290 | k141_24_102 or k141_26_82 | -
3-methyl-2-oxobutanoate hydroxymethyltransferase | 3-Methyl-2-oxobutanoate + H2O + 5,10-Methylenetetrahydrofolate -> 2-Dehydropantoate + 5,6,7,8-Tetrahydrofolate | cytosol | 2.1.2.11 | - | -
2-dehydropantoate 2-reductase | 2-Dehydropantoate + H+ + Nicotinamide adenine dinucleotide phosphate - reduced -> Nicotinamide adenine dinucleotide phosphate + (R)-Pantoate | cytosol | 1.1.1.169 | k141_93_37 or k141_93_38 | -
Pyridoxine 5-phosphate phosphatase | H2O + Pyridoxine 5'-phosphate -> Phosphate + Pyridoxine | cytosol | 3.1.3.74 | - | -
Pyridoxine kinase | ATP + Pyridoxine -> ADP + H+ + Pyridoxine 5'-phosphate | cytosol | 2.7.1.35 | k141_44_42 | -